Methane metabolism in Lactiplantibacillus plantarum
Subsystem of Lactobacillus plantarum strain RI-189 (Tjmoutinho/Lactobacillus), a genome-scale metabolic model of Lactiplantibacillus plantarum. It holds 3 reactions and 5 genes.
The model file names no subsystems; reactions are grouped by the subsystem or pathway that their identifiers have in BiGG, VMH, KEGG or MetaCyc, so a group may be only a fragment of its pathway.

1. ATP:D-fructose-6-phosphate 1-phosphotransferase (rxn00545_c), EC 2.7.1.11
   ATP + D-fructose-6-phosphate ⇌ ADP + H+ + D-fructose-1,6-bisphosphate  (cytosol)
   Genes: 1590_._362_._peg_._2371 or (1590_._362_._peg_._174 or 1590_._362_._peg_._604)

2. D-Fructose-1,6-bisphosphate 1-phosphohydrolase (rxn00549_c), EC 3.1.3.11
   H2O + D-fructose-1,6-bisphosphate → Phosphate + D-fructose-6-phosphate  (cytosol)
   Genes: 1590_._362_._peg_._494

3. D-fructose-1,6-bisphosphate D-glyceraldehyde-3-phosphate-lyase (glycerone-phosphate-forming) (rxn00786_c), EC 4.1.2.13
   D-fructose-1,6-bisphosphate ⇌ Glycerone-phosphate + Glyceraldehyde3-phosphate  (cytosol)
   Genes: 1590_._362_._peg_._218